Cardiolipin Biosynthesis CL(14:1(11Z)/15:0/15:1(11Z)/16:0) (SMP0008848, PW009706)

Organism: Saccharomyces cerevisiae
Category: Metabolite Pathway / Metabolic

Summary
The biosynthesis of cardiolipin (CL) begins in the endoplasmic reticulum. Glycerone phosphate interacts with an NADPH resulting in the release of NADP and glycerol 3-phosphate. Glycerol 3-phosphate reacts with glycerol-3-phosphate O-acyltransferase resulting in the release of 1-acyl-sn-glycerol 3-phosphate (lysophosphatidic acid or LysoPA). The resulting compound reacts with an acyl-CoA via lysophosphatidate acyltransferase, resulting in the release of a phosphatidic acid (PA or 1,2-diacyl-sn-glycerol 3-phosphate). Phosphatidic acid is transported to the mitochondrial outer membrane. Once in, it gets transported into the mitochondrial inner membrane. The phosphatidic acid reacts with cytidine triphosphate through a phosphatidate cytidyltransferase resulting in the release of a CDP-diacylglycerol (CDP-DG). The resulting compound reacts with a glycerol 3-phosphate through a CDP-diacylglycerol-glycerol-3-phosphate 3-phosphatidyltransferase resulting in the release of cytidine monophosphate and phosphatidylglycerophosphate (PGP). PGP reacts with phosphatidylglycerophosphatase GEP4 resulting in the release of phosphatidylglycerol (PG). PG reacts with a CDP-DG through a cardiolipin synthase resulting in the release of CL and cytidine monophosphate. Cardiolipin remodelling begins with the removal of an acyl chain to form 1-monolysocardiolipin (1-MLCL) via the lipase Cld1p. This is followed by the enzyme Taz1p transferring an acyl chain from a phospholipid (e.g. phosphatidylcholine) to reform cardiolipin.

Reactions and transport
1. Hydrogen Ion + Glycerone phosphate + NADPH => NADP + Glycerol 3-phosphate
2. (2E)-Hexadecenoyl-CoA + Glycerol 3-phosphate => Coenzyme A + 1-palmitoylglycerol 3-phosphate; enzyme: Glycerol-3-phosphate O-acyltransferase (GPT2, SCT1)
3. Palmityl-CoA + 1-palmitoylglycerol 3-phosphate => Coenzyme A + PA(14:1(11Z)/15:0); enzyme: oleoyl-CoA: lysophosphatidate acyltransferase (LOA1, ALE1, TGL4, SLC1, TGL5)
4. Transport: PA(14:1(11Z)/15:0) [Mitochondrial Outer Membrane] => PA(14:1(11Z)/15:0) [Inner Membrane]; transporter: Ups1/Mdm35p heterodimer (UPS1, MDM35)
5. Transport: PA(14:1(11Z)/15:0) [Endoplasmic Reticulum] => PA(14:1(11Z)/15:0) [Mitochondrial Outer Membrane]; transporter: ERMES COMPLEX (MMM1, MDM12, MDM10, MDM34)
6. Cytidine triphosphate + Hydrogen Ion + PA(14:1(11Z)/15:0) => CDP-DG(14:1(11Z)/15:0) + Pyrophosphate; enzyme: Phosphatidate cytidylyltransferase (CDS1, TAM41); EC 2.7.7.41
7. CDP-DG(14:1(11Z)/15:0) + Glycerol 3-phosphate => Cytidine monophosphate + PGP(16:0/16:0) + Hydrogen Ion; enzyme: CDP-diacylglycerol--glycerol-3-phosphate 3-phosphatidyltransferase (PGS1); EC 2.7.8.5
8. Water + PGP(16:0/16:0) => PG(16:0/16:0) + Phosphate; enzyme: Phosphatidylglycerophosphatase GEP4, mitochondrial (GEP4); EC 3.1.3.27
9. PG(16:0/16:0) + CDP-DG(15:1(11Z)/16:0) => Cytidine monophosphate + Hydrogen Ion + CL(14:1(11Z)/15:0/15:1(11Z)/16:0); enzyme: Cardiolipin synthase (CMP-forming) (CRD1); EC 2.7.8.41
10. CL(14:1(11Z)/15:0/15:1(11Z)/16:0) => CL(14:1(11Z)/15:0/15:1(11Z)/16:0) (the change is not specified)
11. CL(14:1(11Z)/15:0/15:1(11Z)/16:0) => 1-MLCL(0:0/16:0/16:0/16:0); enzyme: lipase Cldp1 (CENPK1137D_3078)
12. 1-MLCL(0:0/16:0/16:0/16:0) => 2-MLCL(16:0/16:0/16:0/0:0)
13. 2-MLCL(16:0/16:0/16:0/0:0) => 2-MLCL(16:0/16:0/16:0/0:0) (the change is not specified)
14. 2-MLCL(16:0/16:0/16:0/0:0) => CL(14:1(11Z)/15:0/15:1(11Z)/16:0); enzyme: transacylase Taz1p (CENPK1137D_1833)

Proteins
Glycerol-3-phosphate O-acyltransferase 2 (GPT2, P36148); Glycerol-3-phosphate O-acyltransferase 1 (SCT1, P32784); acyl-CoA:lyso-phospholipid acyltransferase (ALE1, Q08548); Probable 1-acyl-sn-glycerol-3-phosphate acyltransferase (SLC1, P33333); Lipase 4 (TGL4, P36165); Lysophosphatidic acid:oleoyl-CoA acyltransferase 1 (LOA1, Q06508); Lipase 5 (TGL5, Q12043); CDP-diacylglycerol--glycerol-3-phosphate 3-phosphatidyltransferase (PGS1, P25578); Phosphatidate cytidylyltransferase, mitochondrial (TAM41, P53230); Phosphatidylglycerophosphatase GEP4, mitochondrial (GEP4, P38812); Protein UPS1, mitochondrial (UPS1, Q05776); Mitochondrial distribution and morphology protein 34 (MDM34, P53083); Phosphatidate cytidylyltransferase (CDS1, P38221); Mitochondrial distribution and morphology protein 35 (MDM35, O60200); Maintenance of mitochondrial morphology protein 1 (MMM1, P41800); Mitochondrial distribution and morphology protein 10 (MDM10, P18409); Mitochondrial distribution and morphology protein 12 (MDM12, Q92328); Cardiolipin synthase (CMP-forming) (CRD1, Q07560); lipase Cldp1 (CENPK1137D_3078, N1P9W4); transacylase Taz1p (CENPK1137D_1833, N1NWI7)

Metabolites
(2E)-Hexadecenoyl-CoA; 1-MLCL(0:0/16:0/16:0/16:0); 1-palmitoylglycerol 3-phosphate; 2-MLCL(16:0/16:0/16:0/0:0); CDP-DG(14:1(11Z)/15:0); CDP-DG(15:1(11Z)/16:0); CL(14:1(11Z)/15:0/15:1(11Z)/16:0); Coenzyme A; Cytidine monophosphate; Cytidine triphosphate; Glycerol 3-phosphate; Glycerone phosphate; Hydrogen Ion; NADP; NADPH; PA(14:1(11Z)/15:0); PG(16:0/16:0); PGP(16:0/16:0); Palmityl-CoA; Phosphate; Pyrophosphate; Water

References
PMID 8196651, PMID 7961476, PMID 15210723, PMID 7476212, PMID 8789261, PMID 9169874, PMID 11544256, PMID 8196765, PMID 24374639, PMID 7608137, PMID 1332308, PMID 8972579, PMID 8203164